# Metabolic pathways - Methanococcus maripaludis C7 (part 1 of 4)
KEGG pathway mmz01100
Organism: Methanococcus maripaludis C7 (Prokaryotes > Archaea > Methanobacteriota > Methanococcus)
Genes are placed on KEGG's reference pathway by orthology. The organism may not use every step.
Class: Pathway map

## 2-Oxocarboxylic acid chain extension, 2-oxoglutarate => 2-oxoadipate => 2-oxopimelate => 2-oxosuberate (module M00608, complete in this genome)
(1) 2-Oxoglutarate + Acetyl-CoA <=> (R)-2-Hydroxybutane-1,2,4-tricarboxylate. Acetyl-CoA + H2O + 2-Oxoglutarate <=> (R)-2-Hydroxybutane-1,2,4-tricarboxylate + CoA (R00271, EC 2.3.3.14). Catalysed by methanogen homocitrate synthase: MmarC7_1153.
(2) (R)-2-Hydroxybutane-1,2,4-tricarboxylate <=> (Z)-But-1-ene-1,2,4-tricarboxylate. (R)-2-Hydroxybutane-1,2,4-tricarboxylate <=> (Z)-But-1-ene-1,2,4-tricarboxylate + H2O (R03444, EC 4.2.1.114). Catalysed by methanogen homoaconitase large subunit: MmarC7_0724; methanogen homoaconitase small subunit: MmarC7_1379.
(3) (Z)-But-1-ene-1,2,4-tricarboxylate <=> Homoisocitrate. Homoisocitrate <=> (Z)-But-1-ene-1,2,4-tricarboxylate + H2O (R04371, EC 4.2.1.114). Catalysed by methanogen homoaconitase large subunit: MmarC7_0724; methanogen homoaconitase small subunit: MmarC7_1379.
Alternative to steps 2-3: (R)-2-Hydroxybutane-1,2,4-tricarboxylate <=> Homoisocitrate (R09720, EC 4.2.1.114). Catalysed by methanogen homoaconitase large subunit: MmarC7_0724; methanogen homoaconitase small subunit: MmarC7_1379.
(4) Homoisocitrate <=> 2-Oxoadipate. Homoisocitrate + NAD+ <=> 2-Oxoadipate + CO2 + NADH + H+ (R01934, EC 1.1.1.87). Catalysed by methanogen homoisocitrate dehydrogenase: MmarC7_0128.
(5) 2-Oxoadipate + Acetyl-CoA <=> (R)-(Homo)2-citrate. 2-Oxoadipate + Acetyl-CoA + H2O <=> (R)-(Homo)2-citrate + CoA (R08331, EC 2.3.3.-). Catalysed by methanogen homocitrate synthase: MmarC7_1153.
(6) (R)-(Homo)2-citrate <=> cis-(Homo)2-aconitate. (R)-(Homo)2-citrate <=> cis-(Homo)2-aconitate + H2O (R10392, EC 4.2.1.114). Catalysed by methanogen homoaconitase large subunit: MmarC7_0724; methanogen homoaconitase small subunit: MmarC7_1379.
(7) cis-(Homo)2-aconitate <=> (-)-threo-Iso(homo)2-citrate. cis-(Homo)2-aconitate + H2O <=> (-)-threo-Iso(homo)2-citrate (R10393, EC 4.2.1.114). Catalysed by methanogen homoaconitase large subunit: MmarC7_0724; methanogen homoaconitase small subunit: MmarC7_1379.
Alternative to steps 6-7: (R)-(Homo)2-citrate <=> (-)-threo-Iso(homo)2-citrate (R10391, EC 4.2.1.114). Catalysed by methanogen homoaconitase large subunit: MmarC7_0724; methanogen homoaconitase small subunit: MmarC7_1379.
(8) (-)-threo-Iso(homo)2-citrate <=> 2-Oxopimelate. (-)-threo-Iso(homo)2-citrate + NAD+ <=> 2-Oxopimelate + CO2 + NADH + H+ (R08214, EC 1.1.1.-). Catalysed by methanogen homoisocitrate dehydrogenase: MmarC7_0128.
(9) 2-Oxopimelate + Acetyl-CoA <=> (R)-(Homo)3-citrate. 2-Oxopimelate + Acetyl-CoA + H2O <=> (R)-(Homo)3-citrate + CoA (R08332, EC 2.3.3.-). Catalysed by methanogen homocitrate synthase: MmarC7_1153.
(10) (R)-(Homo)3-citrate <=> cis-(Homo)3-aconitate. (R)-(Homo)3-citrate <=> cis-(Homo)3-aconitate + H2O (R10395, EC 4.2.1.114). Catalysed by methanogen homoaconitase large subunit: MmarC7_0724; methanogen homoaconitase small subunit: MmarC7_1379.
(11) cis-(Homo)3-aconitate <=> (-)-threo-Iso(homo)3-citrate. cis-(Homo)3-aconitate + H2O <=> (-)-threo-Iso(homo)3-citrate (R10396, EC 4.2.1.114). Catalysed by methanogen homoaconitase large subunit: MmarC7_0724; methanogen homoaconitase small subunit: MmarC7_1379.
Alternative to steps 10-11: (R)-(Homo)3-citrate <=> (-)-threo-Iso(homo)3-citrate (R10394, EC 4.2.1.114). Catalysed by methanogen homoaconitase large subunit: MmarC7_0724; methanogen homoaconitase small subunit: MmarC7_1379.
(12) (-)-threo-Iso(homo)3-citrate <=> 2-Oxosuberate. (-)-threo-Iso(homo)3-citrate + NAD+ <=> 2-Oxosuberate + CO2 + NADH + H+ (R08215, EC 1.1.1.-). Catalysed by methanogen homoisocitrate dehydrogenase: MmarC7_0128.

## Cobalamin biosynthesis, anaerobic, uroporphyrinogen III => sirohydrochlorin => cobyrinate a,c-diamide (module M00924, complete in this genome)
(1) Uroporphyrinogen III <=> Precorrin 2. 2 S-Adenosyl-L-methionine + Uroporphyrinogen III <=> 2 S-Adenosyl-L-homocysteine + Precorrin 2 (R03194, EC 2.1.1.107). Catalysed by uroporphyrin-III C-methyltransferase: MmarC7_0211.
(2) Precorrin 2 <=> Sirohydrochlorin. Precorrin 2 + NAD+ <=> Sirohydrochlorin + NADH + H+ (R03947, EC 1.3.1.76). Catalysed by precorrin-2 dehydrogenase: MmarC7_1088.
(3) Sirohydrochlorin <=> Cobalt-sirohydrochlorin. Sirohydrochlorin + Cobalt ion <=> Cobalt-sirohydrochlorin + 2 H+ (R05807, EC 4.99.1.3). Catalysed by sirohydrochlorin cobalto/nickelchelatase: MmarC7_1164.
(4) Cobalt-sirohydrochlorin <=> Cobalt-factor III. Cobalt-sirohydrochlorin + S-Adenosyl-L-methionine <=> Cobalt-factor III + S-Adenosyl-L-homocysteine (R05808, EC 2.1.1.151). Catalysed by precorrin-2/cobalt-factor-2 C20-methyltransferase: MmarC7_1321.
(5) Cobalt-factor III <=> Cobalt-precorrin 4. S-Adenosyl-L-methionine + Cobalt-factor III + Reduced acceptor <=> S-Adenosyl-L-homocysteine + Cobalt-precorrin 4 + Acceptor (R11580, EC 2.1.1.272). Catalysed by precorrin-3B C17-methyltransferase / cobalt-factor III methyltransferase: MmarC7_0200.
(6) Cobalt-precorrin 4 <=> Cobalt-precorrin 5A. Cobalt-precorrin 4 + S-Adenosyl-L-methionine <=> Cobalt-precorrin 5A + S-Adenosyl-L-homocysteine (R05810, EC 2.1.1.271). Catalysed by precorrin-4/cobalt-precorrin-4 C11-methyltransferase: MmarC7_0934.
(7) Cobalt-precorrin 5A <=> Cobalt-precorrin 5B. Cobalt-precorrin 5A + H2O <=> Cobalt-precorrin 5B + Acetaldehyde (R07772, EC 3.7.1.12). Catalysed by cobalt-precorrin 5A hydrolase: MmarC7_0838.
(8) Cobalt-precorrin 5B <=> Cobalt-precorrin 6. Cobalt-precorrin 5B + S-Adenosyl-L-methionine <=> Cobalt-precorrin 6 + S-Adenosyl-L-homocysteine (R07773, EC 2.1.1.195). Catalysed by cobalt-precorrin-5B (C1)-methyltransferase: MmarC7_0450.
(9) Cobalt-precorrin 6 <=> Cobalt-dihydro-precorrin 6. Cobalt-precorrin 6 + NADH + H+ <=> Cobalt-dihydro-precorrin 6 + NAD+ (R05812, EC 1.3.1.106). Catalysed by precorrin-6A/cobalt-precorrin-6A reductase: MmarC7_1621.
(10) Cobalt-dihydro-precorrin 6 <=> Cobalt-precorrin 7. Cobalt-dihydro-precorrin 6 + S-Adenosyl-L-methionine <=> Cobalt-precorrin 7 + S-Adenosyl-L-homocysteine + CO2 (R07774, EC 2.1.1.196). Catalysed by cobalt-precorrin-6B (C15)-methyltransferase: MmarC7_0468.
(11) Cobalt-precorrin 7 <=> Cobalt-precorrin 8. Cobalt-precorrin 7 + S-Adenosyl-L-methionine <=> Cobalt-precorrin 8 + S-Adenosyl-L-homocysteine (R07775, EC 2.1.1.289). Catalysed by cobalt-precorrin-7 (C5)-methyltransferase: MmarC7_0473.
(12) Cobalt-precorrin 8 <=> Cobyrinate (R05814, EC 5.4.99.60). Catalysed by precorrin-8X/cobalt-precorrin-8 methylmutase: MmarC7_1332.
(13) Cobyrinate <=> Cob(II)yrinate a,c diamide. Cobyrinate + 2 L-Glutamine + 2 ATP + 2 H2O <=> Cob(II)yrinate a,c diamide + 2 L-Glutamate + 2 ADP + 2 Orthophosphate (R05815, EC 6.3.5.11). Catalysed by cobyrinic acid a,c-diamide synthase: MmarC7_0722.

## Glycolysis (Embden-Meyerhof pathway), glucose => pyruvate (module M00001, complete in this genome)
(1) alpha-D-Glucose <=> alpha-D-Glucose 6-phosphate. alpha-D-Glucose + ADP <=> alpha-D-Glucose 6-phosphate + AMP (R09085, EC 2.7.1.147). Catalysed by ADP-dependent phosphofructokinase/glucokinase: MmarC7_0541.
(2) alpha-D-Glucose 6-phosphate <=> D-Fructose 6-phosphate (R13199, EC 5.3.1.9). Catalysed by glucose-6-phosphate isomerase: MmarC7_0540.
(3) D-Fructose 6-phosphate <=> D-Fructose 1,6-bisphosphate. ADP + D-Fructose 6-phosphate <=> AMP + D-Fructose 1,6-bisphosphate (R05805, EC 2.7.1.146). Catalysed by ADP-dependent phosphofructokinase/glucokinase: MmarC7_0541.
(4) D-Fructose 1,6-bisphosphate <=> Glycerone phosphate + D-Glyceraldehyde 3-phosphate (R01068, EC 4.1.2.13). Catalysed by fructose 1,6-bisphosphate aldolase/phosphatase: MmarC7_1319; fructose-bisphosphate aldolase / 6-deoxy-5-ketofructose 1-phosphate synthase: MmarC7_1296; fructose-bisphosphate aldolase / 2-amino-3,7-dideoxy-D-threo-hept-6-ulosonate synthase: MmarC7_1710.
(5) Glycerone phosphate <=> D-Glyceraldehyde 3-phosphate. D-Glyceraldehyde 3-phosphate <=> Glycerone phosphate (R01015, EC 5.3.1.1). Catalysed by triosephosphate isomerase (TIM): MmarC7_1711.
(6) D-Glyceraldehyde 3-phosphate <=> 3-Phospho-D-glyceroyl phosphate. D-Glyceraldehyde 3-phosphate + Orthophosphate + NAD+ <=> 3-Phospho-D-glyceroyl phosphate + NADH + H+ (R01061, EC 1.2.1.59). Catalysed by glyceraldehyde-3-phosphate dehydrogenase (NAD(P)+) (phosphorylating): MmarC7_1327. Alternatively: D-Glyceraldehyde 3-phosphate + Orthophosphate + NADP+ <=> 3-Phospho-D-glyceroyl phosphate + NADPH + H+ (R01063, EC 1.2.1.59). Catalysed by glyceraldehyde-3-phosphate dehydrogenase (NAD(P)+) (phosphorylating): MmarC7_1327.
(7) 3-Phospho-D-glyceroyl phosphate <=> 3-Phospho-D-glycerate. ATP + 3-Phospho-D-glycerate <=> ADP + 3-Phospho-D-glyceroyl phosphate (R01512, EC 2.7.2.3). Catalysed by phosphoglycerate kinase: MmarC7_0780.
Alternative to steps 6-7: D-Glyceraldehyde 3-phosphate <=> 3-Phospho-D-glycerate. D-Glyceraldehyde 3-phosphate + H2O + 2 Oxidized ferredoxin <=> 3-Phospho-D-glycerate + 2 H+ + 2 Reduced ferredoxin (R07159, EC 1.2.7.6). Catalysed by glyceraldehyde-3-phosphate dehydrogenase (ferredoxin): MmarC7_0192.
(8) 3-Phospho-D-glycerate <=> 2-Phospho-D-glycerate. 2-Phospho-D-glycerate <=> 3-Phospho-D-glycerate (R01518, EC 5.4.2.12). Catalysed by 2,3-bisphosphoglycerate-independent phosphoglycerate mutase: MmarC7_0684, MmarC7_1111, MmarC7_1620.
(9) 2-Phospho-D-glycerate <=> Phosphoenolpyruvate. 2-Phospho-D-glycerate <=> Phosphoenolpyruvate + H2O (R00658, EC 4.2.1.11). Catalysed by enolase 1/2/3: MmarC7_1394.
(10) Phosphoenolpyruvate <=> Pyruvate. ATP + Pyruvate <=> ADP + Phosphoenolpyruvate (R00200, EC 2.7.1.40). Catalysed by pyruvate kinase: MmarC7_0853.

## Methanogenesis, CO2 => methane (module M00567, complete in this genome)
(1) CO2 <=> Formylmethanofuran. Formylmethanofuran + 2 Oxidized ferredoxin + H2O <=> Methanofuran + 2 Reduced ferredoxin + CO2 + 2 H+ (R03015, EC 1.2.7.12). Catalysed by formylmethanofuran dehydrogenase subunit A: MmarC7_0494, MmarC7_1530; formylmethanofuran dehydrogenase subunit B: MmarC7_0966, MmarC7_1532; formylmethanofuran dehydrogenase subunit C: MmarC7_0495, MmarC7_1531; formylmethanofuran dehydrogenase subunit D: MmarC7_0493; 4Fe-4S ferredoxin: MmarC7_0490; 4Fe-4S ferredoxin: MmarC7_0491; 4Fe-4S ferredoxin: MmarC7_0492; formylmethanofuran dehydrogenase subunit E: MmarC7_0210, MmarC7_1529.
(2) Formylmethanofuran <=> 5-Formyl-5,6,7,8-tetrahydromethanopterin. Formylmethanofuran + 5,6,7,8-Tetrahydromethanopterin <=> Methanofuran + 5-Formyl-5,6,7,8-tetrahydromethanopterin (R03390, EC 2.3.1.101). Catalysed by formylmethanofuran--tetrahydromethanopterin N-formyltransferase: MmarC7_0857.
(3) 5-Formyl-5,6,7,8-tetrahydromethanopterin <=> 5,10-Methenyltetrahydromethanopterin. 5,10-Methenyltetrahydromethanopterin + H2O <=> 5-Formyl-5,6,7,8-tetrahydromethanopterin + H+ (R03464, EC 3.5.4.27). Catalysed by methenyltetrahydromethanopterin cyclohydrolase: MmarC7_0438.
(4) 5,10-Methenyltetrahydromethanopterin <=> 5,10-Methylenetetrahydromethanopterin. 5,10-Methylenetetrahydromethanopterin + Coenzyme F420 + H+ <=> 5,10-Methenyltetrahydromethanopterin + Reduced coenzyme F420 (R04456, EC 1.5.98.1). Catalysed by methylenetetrahydromethanopterin dehydrogenase: MmarC7_1368. Alternatively: 5,10-Methenyltetrahydromethanopterin + Hydrogen <=> 5,10-Methylenetetrahydromethanopterin + H+ (R04455, EC 1.12.98.2). Catalysed by 5,10-methenyltetrahydromethanopterin hydrogenase: MmarC7_1126.
(5) 5,10-Methylenetetrahydromethanopterin <=> 5-Methyl-5,6,7,8-tetrahydromethanopterin. 5,10-Methylenetetrahydromethanopterin + Reduced coenzyme F420 <=> 5-Methyl-5,6,7,8-tetrahydromethanopterin + Coenzyme F420 (R04464, EC 1.5.98.2). Catalysed by 5,10-methylenetetrahydromethanopterin reductase: MmarC7_1055.
(6) 5-Methyl-5,6,7,8-tetrahydromethanopterin + Coenzyme M => 2-(Methylthio)ethanesulfonate. 5-Methyl-5,6,7,8-tetrahydromethanopterin + Coenzyme M + 2 Sodium cation(side 1) <=> 5,6,7,8-Tetrahydromethanopterin + 2-(Methylthio)ethanesulfonate + 2 Sodium cation(side 2) (R04347, EC 7.2.1.4). Catalysed by tetrahydromethanopterin S-methyltransferase subunit A: MmarC7_0811, MmarC7_0812; tetrahydromethanopterin S-methyltransferase subunit B: MmarC7_0810; tetrahydromethanopterin S-methyltransferase subunit C: MmarC7_0809; tetrahydromethanopterin S-methyltransferase subunit D: MmarC7_0808; tetrahydromethanopterin S-methyltransferase subunit E: MmarC7_0807; tetrahydromethanopterin S-methyltransferase subunit G: MmarC7_0813; tetrahydromethanopterin S-methyltransferase subunit H: MmarC7_0814.
(7) 2-(Methylthio)ethanesulfonate + Coenzyme B <=> Methane + Coenzyme M 7-mercaptoheptanoylthreonine-phosphate heterodisulfide. Coenzyme B + 2-(Methylthio)ethanesulfonate <=> Coenzyme M 7-mercaptoheptanoylthreonine-phosphate heterodisulfide + Methane (R04541, EC 2.8.4.1). Catalysed by methyl-coenzyme M reductase alpha subunit: MmarC7_0806; methyl-coenzyme M reductase beta subunit: MmarC7_0802; methyl-coenzyme M reductase gamma subunit: MmarC7_0805.
(8) Coenzyme M 7-mercaptoheptanoylthreonine-phosphate heterodisulfide <=> Coenzyme B + Coenzyme M. Coenzyme B + Coenzyme M + 2 Oxidized ferredoxin <=> Coenzyme M 7-mercaptoheptanoylthreonine-phosphate heterodisulfide + 2 Reduced ferredoxin + 2 H+ (R11931, EC 1.8.7.3). Catalysed by heterodisulfide reductase subunit A2: MmarC7_0972; heterodisulfide reductase subunit B2: MmarC7_0307, MmarC7_0403; heterodisulfide reductase subunit C2: MmarC7_0308, MmarC7_0402. Alternatively: Coenzyme B + Coenzyme M + 2 Coenzyme F420 + 2 Reduced ferredoxin + 2 H+ <=> Coenzyme M 7-mercaptoheptanoylthreonine-phosphate heterodisulfide + 2 Reduced coenzyme F420 + 2 Oxidized ferredoxin (R11928, EC 1.8.98.4). Catalysed by heterodisulfide reductase subunit A2: MmarC7_0972; heterodisulfide reductase subunit B2: MmarC7_0307, MmarC7_0403; heterodisulfide reductase subunit C2: MmarC7_0308, MmarC7_0402. Alternatively: Coenzyme B + Coenzyme M + 2 Reduced ferredoxin + 2 H+ <=> Coenzyme M 7-mercaptoheptanoylthreonine-phosphate heterodisulfide + 2 Oxidized ferredoxin + 2 Hydrogen (R11943, EC 1.8.98.5). Catalysed by heterodisulfide reductase subunit A2: MmarC7_0972; heterodisulfide reductase subunit B2: MmarC7_0307, MmarC7_0403; heterodisulfide reductase subunit C2: MmarC7_0308, MmarC7_0402; F420-non-reducing hydrogenase large subunit: MmarC7_0969; F420-non-reducing hydrogenase iron-sulfur subunit: MmarC7_0971; F420-non-reducing hydrogenase small subunit: MmarC7_0970. Alternatively: Coenzyme B + Coenzyme M + 2 Reduced ferredoxin + 2 CO2 + 2 H+ <=> Coenzyme M 7-mercaptoheptanoylthreonine-phosphate heterodisulfide + 2 Oxidized ferredoxin + 2 Formate (R11944, EC 1.8.98.6). Catalysed by formate dehydrogenase (coenzyme F420) beta subunit: MmarC7_0542, MmarC7_1138; heterodisulfide reductase subunit A2: MmarC7_0972; heterodisulfide reductase subunit B2: MmarC7_0307, MmarC7_0403; heterodisulfide reductase subunit C2: MmarC7_0308, MmarC7_0402; F420-non-reducing hydrogenase iron-sulfur subunit: MmarC7_0971; formate dehydrogenase (coenzyme F420) alpha subunit: MmarC7_0543, MmarC7_1137.

## Valine/isoleucine biosynthesis, pyruvate => valine / 2-oxobutanoate => isoleucine (module M00019, complete in this genome)
(1) Pyruvate <=> (S)-2-Acetolactate. (S)-2-Acetolactate + CO2 <=> 2 Pyruvate (R00226, EC 2.2.1.6). Catalysed by acetolactate synthase I/II/III large subunit: MmarC7_1141, MmarC7_1674; acetolactate synthase I/III small subunit: MmarC7_1675.
(2) (S)-2-Acetolactate <=> 3-Hydroxy-3-methyl-2-oxobutanoic acid (R05071, EC 1.1.1.86). Catalysed by ketol-acid reductoisomerase: MmarC7_1680.
(3) 3-Hydroxy-3-methyl-2-oxobutanoic acid => (R)-2,3-Dihydroxy-3-methylbutanoate. (R)-2,3-Dihydroxy-3-methylbutanoate + NADP+ <=> 3-Hydroxy-3-methyl-2-oxobutanoic acid + NADPH + H+ (R04440, EC 1.1.1.86). Catalysed by ketol-acid reductoisomerase: MmarC7_1680.
Alternative to steps 2-3: (S)-2-Acetolactate => (R)-2,3-Dihydroxy-3-methylbutanoate. (R)-2,3-Dihydroxy-3-methylbutanoate + NADP+ <=> (S)-2-Acetolactate + NADPH + H+ (R04439, EC 1.1.1.86). Catalysed by ketol-acid reductoisomerase: MmarC7_1680.
(4) (R)-2,3-Dihydroxy-3-methylbutanoate <=> 3-Methyl-2-oxobutanoic acid. (R)-2,3-Dihydroxy-3-methylbutanoate <=> 3-Methyl-2-oxobutanoic acid + H2O (R04441, EC 4.2.1.9). Catalysed by dihydroxy-acid dehydratase: MmarC7_1320.
(5) 3-Methyl-2-oxobutanoic acid <=> L-Valine. L-Valine + 2-Oxoglutarate <=> 3-Methyl-2-oxobutanoic acid + L-Glutamate (R01214, EC 2.6.1.42). Catalysed by branched-chain amino acid aminotransferase: MmarC7_1131.
(6) New starting compound: 2-Oxobutanoate <=> (S)-2-Aceto-2-hydroxybutanoate. Pyruvate + 2-Oxobutanoate <=> (S)-2-Aceto-2-hydroxybutanoate + CO2 (R08648, EC 2.2.1.6). Catalysed by acetolactate synthase I/II/III large subunit: MmarC7_1141, MmarC7_1674; acetolactate synthase I/III small subunit: MmarC7_1675.
(7) (S)-2-Aceto-2-hydroxybutanoate <=> (R)-3-Hydroxy-3-methyl-2-oxopentanoate (R05069, EC 1.1.1.86). Catalysed by ketol-acid reductoisomerase: MmarC7_1680.
(8) (R)-3-Hydroxy-3-methyl-2-oxopentanoate => (R)-2,3-Dihydroxy-3-methylpentanoate. (R)-2,3-Dihydroxy-3-methylpentanoate + NADP+ <=> (R)-3-Hydroxy-3-methyl-2-oxopentanoate + NADPH + H+ (R05068, EC 1.1.1.86). Catalysed by ketol-acid reductoisomerase: MmarC7_1680.
(9) (R)-2,3-Dihydroxy-3-methylpentanoate <=> (S)-3-Methyl-2-oxopentanoic acid. (R)-2,3-Dihydroxy-3-methylpentanoate <=> (S)-3-Methyl-2-oxopentanoic acid + H2O (R05070, EC 4.2.1.9). Catalysed by dihydroxy-acid dehydratase: MmarC7_1320.
(10) (S)-3-Methyl-2-oxopentanoic acid <=> L-Isoleucine. L-Isoleucine + 2-Oxoglutarate <=> (S)-3-Methyl-2-oxopentanoic acid + L-Glutamate (R02199, EC 2.6.1.42). Catalysed by branched-chain amino acid aminotransferase: MmarC7_1131.

## Lysine biosynthesis, DAP aminotransferase pathway, aspartate => lysine (module M00527, complete in this genome)
(1) L-Aspartate <=> 4-Phospho-L-aspartate. ATP + L-Aspartate <=> ADP + 4-Phospho-L-aspartate (R00480, EC 2.7.2.4). Catalysed by aspartate kinase: MmarC7_0259.
(2) 4-Phospho-L-aspartate <=> L-Aspartate 4-semialdehyde. L-Aspartate 4-semialdehyde + Orthophosphate + NADP+ <=> 4-Phospho-L-aspartate + NADPH + H+ (R02291, EC 1.2.1.11). Catalysed by aspartate-semialdehyde dehydrogenase: MmarC7_0636.
(3) L-Aspartate 4-semialdehyde <=> (2S,4S)-4-Hydroxy-2,3,4,5-tetrahydrodipicolinate. L-Aspartate 4-semialdehyde + Pyruvate <=> (2S,4S)-4-Hydroxy-2,3,4,5-tetrahydrodipicolinate + H2O (R10147, EC 4.3.3.7). Catalysed by 4-hydroxy-tetrahydrodipicolinate synthase: MmarC7_1597.
(4) (2S,4S)-4-Hydroxy-2,3,4,5-tetrahydrodipicolinate <=> 2,3,4,5-Tetrahydrodipicolinate. 2,3,4,5-Tetrahydrodipicolinate + NAD+ + H2O <=> (2S,4S)-4-Hydroxy-2,3,4,5-tetrahydrodipicolinate + NADH + H+ (R04198, EC 1.17.1.8). Catalysed by 4-hydroxy-tetrahydrodipicolinate reductase: MmarC7_0170. Alternatively: 2,3,4,5-Tetrahydrodipicolinate + NADP+ + H2O <=> (2S,4S)-4-Hydroxy-2,3,4,5-tetrahydrodipicolinate + NADPH + H+ (R04199, EC 1.17.1.8). Catalysed by 4-hydroxy-tetrahydrodipicolinate reductase: MmarC7_0170.
(5) 2,3,4,5-Tetrahydrodipicolinate <=> LL-2,6-Diaminoheptanedioate. LL-2,6-Diaminoheptanedioate + 2-Oxoglutarate <=> 2,3,4,5-Tetrahydrodipicolinate + L-Glutamate + H2O (R07613, EC 2.6.1.83). Catalysed by LL-diaminopimelate aminotransferase: MmarC7_0775.
(6) LL-2,6-Diaminoheptanedioate <=> meso-2,6-Diaminoheptanedioate (R02735, EC 5.1.1.7). Catalysed by diaminopimelate epimerase: MmarC7_0164.
(7) meso-2,6-Diaminoheptanedioate <=> L-Lysine. meso-2,6-Diaminoheptanedioate <=> L-Lysine + CO2 (R00451, EC 4.1.1.20). Catalysed by diaminopimelate decarboxylase: MmarC7_0447.

## Methanogenesis, acetate => methane (module M00357, complete in this genome)
(1) Acetate <=> Acetyl phosphate. Reaction R00315. No gene is listed for this step.
(2) Acetyl phosphate <=> Acetyl-CoA. Reaction R00230. No gene is listed for this step.
Alternative to steps 1-2: Acetate <=> Acetyl-CoA. ATP + Acetate + CoA <=> AMP + Diphosphate + Acetyl-CoA (R00235, EC 6.2.1.1). Catalysed by acetyl-CoA synthetase: MmarC7_0520, MmarC7_1148.
(3) Acetyl-CoA <=> 5-Methyl-5,6,7,8-tetrahydromethanopterin. Acetyl-CoA + 5,6,7,8-Tetrahydromethanopterin <=> CoA + 5-Methyl-5,6,7,8-tetrahydromethanopterin + CO (R09096). Catalysed by acetyl-CoA decarbonylase/synthase, CODH/ACS complex subunit beta: MmarC7_0225; acetyl-CoA decarbonylase/synthase, CODH/ACS complex subunit delta: MmarC7_0223; acetyl-CoA decarbonylase/synthase, CODH/ACS complex subunit gamma: MmarC7_0222.
(4) 5-Methyl-5,6,7,8-tetrahydromethanopterin + Coenzyme M => 2-(Methylthio)ethanesulfonate. Reaction R04347 (MmarC7_0811, MmarC7_0812, MmarC7_0810, MmarC7_0809, MmarC7_0808, MmarC7_0807, MmarC7_0813, MmarC7_0814), as in step 6 of module M00567.
(5) 2-(Methylthio)ethanesulfonate + Coenzyme B <=> Methane + Coenzyme M 7-mercaptoheptanoylthreonine-phosphate heterodisulfide. Reaction R04541 (MmarC7_0806, MmarC7_0802, MmarC7_0805), as in step 7 of module M00567.
(6) Coenzyme M 7-mercaptoheptanoylthreonine-phosphate heterodisulfide <=> Coenzyme B + Coenzyme M. Reaction R11931 (MmarC7_0972, MmarC7_0307, MmarC7_0403, MmarC7_0308, MmarC7_0402), as in step 8 of module M00567. Alternatively: Reaction R11928 (MmarC7_0972, MmarC7_0307, MmarC7_0403, MmarC7_0308, MmarC7_0402), as in step 8 of module M00567. Alternatively: Reaction R11943 (MmarC7_0972, MmarC7_0307, MmarC7_0403, MmarC7_0308, MmarC7_0402, MmarC7_0969, MmarC7_0971, MmarC7_0970), as in step 8 of module M00567. Alternatively: Reaction R11944 (MmarC7_0542, MmarC7_1138, MmarC7_0972, MmarC7_0307, MmarC7_0403, MmarC7_0308, MmarC7_0402, MmarC7_0971, MmarC7_0543, MmarC7_1137), as in step 8 of module M00567.

## C5 isoprenoid biosynthesis, mevalonate pathway, archaea (module M00849, complete in this genome)
(1) Acetyl-CoA <=> Acetoacetyl-CoA. 2 Acetyl-CoA <=> CoA + Acetoacetyl-CoA (R00238, EC 2.3.1.9). Catalysed by acetyl-CoA C-acetyltransferase: MmarC7_0459.
(2) Acetoacetyl-CoA + Acetyl-CoA <=> (S)-3-Hydroxy-3-methylglutaryl-CoA. (S)-3-Hydroxy-3-methylglutaryl-CoA + CoA <=> Acetyl-CoA + H2O + Acetoacetyl-CoA (R01978, EC 2.3.3.10). Catalysed by hydroxymethylglutaryl-CoA synthase: MmarC7_0458.
(3) (S)-3-Hydroxy-3-methylglutaryl-CoA <=> (R)-Mevalonate. (R)-Mevalonate + CoA + 2 NADP+ <=> (S)-3-Hydroxy-3-methylglutaryl-CoA + 2 NADPH + 2 H+ (R02082, EC 1.1.1.34). Catalysed by hydroxymethylglutaryl-CoA reductase (NADPH): MmarC7_1086.
(4) (R)-Mevalonate <=> (R)-5-Phosphomevalonate. ATP + (R)-Mevalonate <=> ADP + (R)-5-Phosphomevalonate (R02245, EC 2.7.1.36). Catalysed by mevalonate kinase: MmarC7_0580.
(5) (R)-5-Phosphomevalonate <=> trans-Anhydromevalonate 5-phosphate. (R)-5-Phosphomevalonate <=> trans-Anhydromevalonate 5-phosphate + H2O (R12894, EC 4.2.1.182). Catalysed by phosphomecalonate degydratase small subunit: MmarC7_0149; phosphomecalonate degydratase large subunit: MmarC7_0935.
(6) trans-Anhydromevalonate 5-phosphate <=> Isopentenyl phosphate. trans-Anhydromevalonate 5-phosphate <=> Isopentenyl phosphate + CO2 (R12895, EC 4.1.1.126). Catalysed by flavin prenyltransferase: MmarC7_0800; anhydromevalonate phosphate decarboxylase: MmarC7_0533.
(7) From the product of step 3: (R)-Mevalonate <=> (R)-Mevalonate 3-phosphate. Reaction R10779. No gene is listed for this step.
(8) (R)-Mevalonate 3-phosphate <=> (R)-Mevalonate 3,5-bisphosphate. Reaction R10780. No gene is listed for this step.
(9) (R)-Mevalonate 3,5-bisphosphate <=> Isopentenyl phosphate. Reaction R10781. No gene is listed for this step.
(10) Isopentenyl phosphate <=> Isopentenyl diphosphate. ATP + Isopentenyl phosphate <=> ADP + Isopentenyl diphosphate (R10093, EC 2.7.4.26). Catalysed by isopentenyl phosphate kinase: MmarC7_0918.
(11) Isopentenyl diphosphate <=> Dimethylallyl diphosphate (R01123, EC 5.3.3.2). Catalysed by isopentenyl-diphosphate Delta-isomerase: MmarC7_1040.

## Incomplete reductive citrate cycle, acetyl-CoA => oxoglutarate (module M00620, complete in this genome)
(1) Acetyl-CoA <=> Pyruvate. 2 Reduced ferredoxin + Acetyl-CoA + CO2 + 2 H+ <=> 2 Oxidized ferredoxin + Pyruvate + CoA (R01196, EC 1.2.7.1, 1.2.7.11). Catalysed by pyruvate ferredoxin oxidoreductase alpha subunit: MmarC7_0749; pyruvate ferredoxin oxidoreductase beta subunit: MmarC7_0748; pyruvate ferredoxin oxidoreductase delta subunit: MmarC7_0750; pyruvate ferredoxin oxidoreductase gamma subunit: MmarC7_0751; 2-oxoglutarate/2-oxoacid ferredoxin oxidoreductase subunit alpha: MmarC7_1000, MmarC7_1308; 2-oxoglutarate/2-oxoacid ferredoxin oxidoreductase subunit beta: MmarC7_0561, MmarC7_1307.
(2) Pyruvate <=> Oxaloacetate. ATP + Pyruvate + HCO3- <=> ADP + Orthophosphate + Oxaloacetate (R00344, EC 6.4.1.1). Catalysed by pyruvate carboxylase subunit A: MmarC7_1342; pyruvate carboxylase subunit B: MmarC7_1341.
(3) Oxaloacetate <=> (S)-Malate. (S)-Malate + NAD+ <=> Oxaloacetate + NADH + H+ (R00342, EC 1.1.1.37). Catalysed by malate dehydrogenase: MmarC7_1669.
(4) (S)-Malate <=> Fumarate. (S)-Malate <=> Fumarate + H2O (R01082, EC 4.2.1.2). Catalysed by fumarate hydratase subunit alpha: MmarC7_1129; fumarate hydratase subunit beta: MmarC7_0796.
(5) Fumarate <=> Succinate. Fumarate + Coenzyme M + Coenzyme B <=> Succinate + Coenzyme M 7-mercaptoheptanoylthreonine-phosphate heterodisulfide (R10660, EC 1.3.4.1). Catalysed by fumarate reductase (CoM/CoB) subunit A: MmarC7_0522; fumarate reductase (CoM/CoB) subunit B: MmarC7_0320.
(6) Succinate <=> Succinyl-CoA. ATP + Succinate + CoA <=> ADP + Orthophosphate + Succinyl-CoA (R00405, EC 6.2.1.5). Catalysed by succinyl-CoA synthetase alpha subunit: MmarC7_0202; succinyl-CoA synthetase beta subunit: MmarC7_0357.
(7) Succinyl-CoA <=> 2-Oxoglutarate. 2 Reduced ferredoxin + Succinyl-CoA + CO2 + 2 H+ <=> 2 Oxidized ferredoxin + 2-Oxoglutarate + CoA (R01197, EC 1.2.7.11, 1.2.7.3). Catalysed by 2-oxoglutarate/2-oxoacid ferredoxin oxidoreductase subunit alpha: MmarC7_1000, MmarC7_1308; 2-oxoglutarate/2-oxoacid ferredoxin oxidoreductase subunit beta: MmarC7_0561, MmarC7_1307; 2-oxoglutarate ferredoxin oxidoreductase subunit delta: MmarC7_0962; 2-oxoglutarate ferredoxin oxidoreductase subunit gamma: MmarC7_0560.

## Tryptophan biosynthesis, chorismate => tryptophan (module M00023, complete in this genome)
(1) Chorismate <=> Anthranilate. Chorismate + Ammonia <=> Anthranilate + Pyruvate + H2O (R00985, EC 4.1.3.27). Catalysed by anthranilate synthase component I: MmarC7_0248; anthranilate synthase component II: MmarC7_0247. Alternatively: Chorismate + L-Glutamine <=> Anthranilate + Pyruvate + L-Glutamate (R00986, EC 4.1.3.27). Catalysed by anthranilate synthase component I: MmarC7_0248; anthranilate synthase component II: MmarC7_0247.
(2) Anthranilate <=> N-(5-Phospho-D-ribosyl)anthranilate. N-(5-Phospho-D-ribosyl)anthranilate + Diphosphate <=> Anthranilate + 5-Phospho-alpha-D-ribose 1-diphosphate (R01073, EC 2.4.2.18). Catalysed by anthranilate phosphoribosyltransferase: MmarC7_0249.
(3) N-(5-Phospho-D-ribosyl)anthranilate <=> 1-(2-Carboxyphenylamino)-1-deoxy-D-ribulose 5-phosphate (R03509, EC 5.3.1.24). Catalysed by phosphoribosylanthranilate isomerase: MmarC7_0246.
(4) 1-(2-Carboxyphenylamino)-1-deoxy-D-ribulose 5-phosphate <=> Indoleglycerol phosphate. 1-(2-Carboxyphenylamino)-1-deoxy-D-ribulose 5-phosphate <=> Indoleglycerol phosphate + CO2 + H2O (R03508, EC 4.1.1.48). Catalysed by indole-3-glycerol phosphate synthase: MmarC7_0250.
(5) Indoleglycerol phosphate <=> L-Tryptophan. L-Serine + Indoleglycerol phosphate <=> L-Tryptophan + D-Glyceraldehyde 3-phosphate + H2O (R02722, EC 4.2.1.20). Catalysed by tryptophan synthase alpha chain: MmarC7_0244; tryptophan synthase beta chain: MmarC7_0245.

## De novo pyrimidine biosynthesis, glutamine (+ PRPP) => UMP (module M00051, complete in this genome)
(1) L-Glutamine <=> Carbamoyl phosphate. 2 ATP + L-Glutamine + HCO3- + H2O <=> 2 ADP + Orthophosphate + L-Glutamate + Carbamoyl phosphate (R00575, EC 6.3.5.5). Catalysed by carbamoyl-phosphate synthase large subunit: MmarC7_0255; carbamoyl-phosphate synthase small subunit: MmarC7_0836.
(2) Carbamoyl phosphate <=> N-Carbamoyl-L-aspartate. Carbamoyl phosphate + L-Aspartate <=> Orthophosphate + N-Carbamoyl-L-aspartate (R01397, EC 2.1.3.2). Catalysed by aspartate carbamoyltransferase catalytic subunit: MmarC7_0931; aspartate carbamoyltransferase regulatory subunit: MmarC7_0356.
(3) N-Carbamoyl-L-aspartate <=> (S)-Dihydroorotate. (S)-Dihydroorotate + H2O <=> N-Carbamoyl-L-aspartate (R01993, EC 3.5.2.3). Catalysed by dihydroorotase: MmarC7_0251.
(4) (S)-Dihydroorotate <=> Orotate. (S)-Dihydroorotate + NAD+ <=> Orotate + H+ + NADH (R01869, EC 1.3.1.14). Catalysed by dihydroorotate dehydrogenase electron transfer subunit: MmarC7_0166; dihydroorotate dehydrogenase (NAD+) catalytic subunit: MmarC7_1436.
(5) Orotate + 5-Phospho-alpha-D-ribose 1-diphosphate <=> Orotidine 5'-phosphate. Orotidine 5'-phosphate + Diphosphate <=> Orotate + 5-Phospho-alpha-D-ribose 1-diphosphate (R01870, EC 2.4.2.10). Catalysed by orotate phosphoribosyltransferase: MmarC7_0736.
(6) Orotidine 5'-phosphate <=> UMP. Orotidine 5'-phosphate <=> UMP + CO2 (R00965, EC 4.1.1.23). Catalysed by orotidine-5'-phosphate decarboxylase: MmarC7_1624.

## Threonine biosynthesis, aspartate => homoserine => threonine (module M00018, complete in this genome)
(1) L-Aspartate <=> 4-Phospho-L-aspartate. Reaction R00480 (MmarC7_0259), as in step 1 of module M00527.
(2) 4-Phospho-L-aspartate <=> L-Aspartate 4-semialdehyde. Reaction R02291 (MmarC7_0636), as in step 2 of module M00527.
(3) L-Aspartate 4-semialdehyde <=> L-Homoserine. L-Homoserine + NAD+ <=> L-Aspartate 4-semialdehyde + NADH + H+ (R01773, EC 1.1.1.3). Catalysed by homoserine dehydrogenase: MmarC7_0977. Alternatively: L-Homoserine + NADP+ <=> L-Aspartate 4-semialdehyde + NADPH + H+ (R01775, EC 1.1.1.3). Catalysed by homoserine dehydrogenase: MmarC7_0977.
(4) L-Homoserine <=> O-Phospho-L-homoserine. ATP + L-Homoserine <=> ADP + O-Phospho-L-homoserine (R01771, EC 2.7.1.39). Catalysed by homoserine kinase: MmarC7_1298.
